One subsystem of iCbes, Genome-scale metabolic model of Cladicellulosiruptor bescii (zhanglab/GEM-iCbes), a genome-scale metabolic model of an organism or community that the file does not name: 5 reactions and 3 genes.

1. sn-Glycero-3-phosphocholine glycerophosphohydrolase, EC 3.1.4.2, 3.1.4.46
   H2O + sn-Glycero-3-phosphocholine <-> H+ + sn-Glycerol 3-phosphate + Choline  (cytosol)
   Genes: Athe_2203

2. sn-Glycerol-3-phosphate:NAD+ 2-oxidoreductase, EC 1.1.1.8, 1.1.1.94
   NAD+ + sn-Glycerol 3-phosphate <-> NADH + H+ + Glycerone phosphate  (cytosol)
   Genes: Athe_0930

3. sn-glycerol-1-phosphate:NAD 2-oxidoreductase, EC 1.1.1.261
   NADH + H+ + Glycerone phosphate -> NAD+ + sn-Glycerol 1-phosphate  (cytosol)
   Genes: Athe_0802

4. sn-glycerol-1-phosphate:NADP 2-oxidoreductase, EC 1.1.1.261
   NADPH + H+ + Glycerone phosphate -> NADP+ + sn-Glycerol 1-phosphate  (cytosol)
   Genes: Athe_0802

5. sn-Glycero-3-phosphoethanolamine glycerophosphohydrolase, EC 3.1.4.2, 3.1.4.46
   H2O + sn-Glycero-3-phosphoethanolamine <-> H+ + sn-Glycerol 3-phosphate + Ethanolamine  (cytosol)
   Genes: Athe_2203

Subsystem: "Glycerophospholipid metabolism"